# O-Antigen repeat unit biosynthesis - Brevibacterium sp. JSBI002
KEGG pathway brej00542
Organism: Brevibacterium sp. JSBI002 (Prokaryotes > Bacteria > Actinomycetota > Brevibacterium)
Projected from a reference pathway through KEGG orthologs, so not all of it need apply to this organism.
Only part of this genome's gene assignments is listed here.
Class: Metabolism > Glycan biosynthesis and metabolism

Genes
- LJ362_07325: undecaprenyl/decaprenyl-phosphate alpha-N-acetylglucosaminyl 1-phosphate transferase [K02851; EC 2.7.8.33, 2.7.8.35]
